One subsystem of Thermoanaerobacter sp. X514 (ModelSEED/ProjectNotebooks), a genome-scale metabolic model of Thermoanaerobacter sp. X514: 10 reactions and 7 genes.
The model file names no subsystems; reactions are grouped by the subsystem or pathway that their identifiers have in BiGG, VMH, KEGG or MetaCyc, so a group may be only a fragment of its pathway.

1. 3-Carboxy-3-hydroxy-4-methylpentanoate 3-methyl-2-oxobutanoate-lyase, EC 2.3.3.13, 4.1.3.12
   Acetyl-CoA + H2O + 3-Methyl-2-oxobutanoate → CoA + 2-Isopropylmalate + H+  (cytosol)
   Genes: peg_14

2. 2-Isopropylmalate hydro-lyase, EC 4.2.1.33
   2-Isopropylmalate ⇌ H2O + 2-Isopropylmaleate  (cytosol)
   Genes: peg_16 and peg_15

3. 3-Isopropylmalate hydro-lyase, EC 4.2.1.33
   3-Isopropylmalate ⇌ H2O + 2-Isopropylmaleate  (cytosol)
   Genes: peg_16 and peg_15

4. (R)-2,3-Dihydroxy-3-methylpentanoate:NADP+ oxidoreductase, EC 1.1.1.86
   NADP + 2,3-Dihydroxy-3-methylvalerate ⇌ (R)-3-Hydroxy-3-methyl-2-oxopentanoate + H+ + NADPH  (cytosol)
   Genes: peg_13

5. (S)-2-Aceto-2-hydroxybutanoate:NADP+ oxidoreductase (isomerizing), EC 1.1.1.86, 5.4.99.3
   2-Aceto-2-hydroxybutanoate ⇌ (R)-3-Hydroxy-3-methyl-2-oxopentanoate  (cytosol)
   Genes: peg_13

6. (R)-2,3-Dihydroxy-3-methylpentanoate hydro-lyase, EC 4.2.1.9
   2,3-Dihydroxy-3-methylvalerate → H2O + 3MOP  (cytosol)
   Genes: peg_18

7. L-Isoleucine:NAD+ oxidoreductase(deaminating), EC 1.4.1.9
   H2O + L-Isoleucine + NAD ⇌ NADH + H+ + NH3 + 3MOP  (cytosol)
   Genes: peg_915

8. 3-Isopropylmalate:NAD+ oxidoreductase, EC 1.1.1.85
   3-Isopropylmalate + NAD ⇌ NADH + H+ + 2-isopropyl-3-oxosuccinate  (cytosol)
   Genes: peg_17

9. 2-Oxo-4-methyl-3-carboxypentanoate decarboxylation
   H+ + 2-isopropyl-3-oxosuccinate → CO2 + 4MOP  (cytosol)
   Genes: none (spontaneous)

10. (R)-2,3-Dihydroxy-3-methylbutanoate:NADP+ oxidoreductase, EC 1.1.1.86
   NADP + 2,3-Dihydroxy-isovalerate ⇌ H+ + NADPH + 2-Oxo-3-hydroxyisovalerate  (cytosol)
   Genes: peg_13

Genes: peg_14, peg_13, peg_18, peg_16, peg_15, peg_17, peg_915

Subsystem: Valine, leucine and isoleucine biosynthesis